A KEGG organism pathway
Organism: Curtobacterium sp. MR_MD2014 (Prokaryotes > Bacteria > Actinomycetota > Curtobacterium)
Genes are placed on KEGG's reference pathway by orthology. The organism may not use every step.

Reaction sequence 1
(1) beta-D-Glucose 6-phosphate => D-Glucono-1,5-lactone 6-phosphate. beta-D-Glucose 6-phosphate + NADP+ <=> D-Glucono-1,5-lactone 6-phosphate + NADPH + H+ (R02736, EC 1.1.1.363, 1.1.1.49). Catalysed by glucose-6-phosphate 1-dehydrogenase: NI26_06490, NI26_08495, NI26_12295. Alternatively: beta-D-Glucose 6-phosphate + NAD+ <=> D-Glucono-1,5-lactone 6-phosphate + NADH + H+ (R10907, EC 1.1.1.363). Catalysed by glucose-6-phosphate 1-dehydrogenase: NI26_06490, NI26_08495, NI26_12295.
(2) D-Glucono-1,5-lactone 6-phosphate => 6-Phospho-D-gluconate. D-Glucono-1,5-lactone 6-phosphate + H2O <=> 6-Phospho-D-gluconate (R02035, EC 3.1.1.31). Catalysed by 6-phosphogluconolactonase: NI26_08505; 6-phosphogluconolactonase: NI26_02705.
(3) 6-Phospho-D-gluconate => D-Ribulose 5-phosphate. 6-Phospho-D-gluconate + NADP+ <=> D-Ribulose 5-phosphate + CO2 + NADPH + H+ (R01528, EC 1.1.1.44). Catalysed by 6-phosphogluconate dehydrogenase: NI26_00015, NI26_03640. Alternatively: 6-Phospho-D-gluconate + NAD+ <=> D-Ribulose 5-phosphate + CO2 + NADH + H+ (R10221, EC 1.1.1.343). Catalysed by 6-phosphogluconate dehydrogenase: NI26_00015, NI26_03640.
(4) D-Ribulose 5-phosphate <=> D-Xylulose 5-phosphate (R01529, EC 5.1.3.1). Catalysed by ribulose-phosphate 3-epimerase: NI26_08725.
(5) From the product of step 3: D-Ribulose 5-phosphate <=> D-Ribose 5-phosphate. D-Ribose 5-phosphate <=> D-Ribulose 5-phosphate (R01056, EC 5.3.1.6). Catalysed by ribose 5-phosphate isomerase B: NI26_00155, NI26_04800, NI26_11820.
(6) D-Ribose 5-phosphate + D-Xylulose 5-phosphate <=> Sedoheptulose 7-phosphate + D-Glyceraldehyde 3-phosphate. Sedoheptulose 7-phosphate + D-Glyceraldehyde 3-phosphate <=> D-Ribose 5-phosphate + D-Xylulose 5-phosphate (R01641, EC 2.2.1.1). Catalysed by transketolase: NI26_08485.
(7) Sedoheptulose 7-phosphate + D-Glyceraldehyde 3-phosphate <=> D-Erythrose 4-phosphate + D-Fructose 6-phosphate (R08575, EC 2.2.1.2). Catalysed by transaldolase: NI26_08490.
(8) D-Erythrose 4-phosphate + D-Xylulose 5-phosphate <=> D-Fructose 6-phosphate + D-Glyceraldehyde 3-phosphate. D-Fructose 6-phosphate + D-Glyceraldehyde 3-phosphate <=> D-Erythrose 4-phosphate + D-Xylulose 5-phosphate (R01067, EC 2.2.1.1). Catalysed by transketolase: NI26_08485.
(9) D-Fructose 6-phosphate <=> alpha-D-Glucose 6-phosphate. alpha-D-Glucose 6-phosphate <=> D-Fructose 6-phosphate (R13199, EC 5.3.1.9). Catalysed by glucose-6-phosphate isomerase: NI26_12950.
(10) alpha-D-Glucose 6-phosphate <=> beta-D-Glucose 6-phosphate (R02739, EC 5.3.1.9). Catalysed by glucose-6-phosphate isomerase: NI26_12950.

Reaction sequence 2
(1) alpha-D-Glucose => alpha-D-Glucose 6-phosphate. ATP + alpha-D-Glucose <=> ADP + alpha-D-Glucose 6-phosphate (R01786, EC 2.7.1.2). Catalysed by glucokinase: NI26_08085; glucokinase: NI26_00240, NI26_06290. Alternatively: Polyphosphate + alpha-D-Glucose <=> Polyphosphate + alpha-D-Glucose 6-phosphate (R02189, EC 2.7.1.63). Catalysed by polyphosphate glucokinase: NI26_07125.
(2) alpha-D-Glucose 6-phosphate <=> D-Fructose 6-phosphate. Reaction R13199 (NI26_12950), as in step 9 of reaction sequence 1.
(3) D-Fructose 6-phosphate => D-Fructose 1,6-bisphosphate. ATP + D-Fructose 6-phosphate <=> ADP + D-Fructose 1,6-bisphosphate (R00756, EC 2.7.1.11). Catalysed by ATP-dependent phosphofructokinase / diphosphate-dependent phosphofructokinase: NI26_00535.
(4) D-Fructose 1,6-bisphosphate <=> Glycerone phosphate + D-Glyceraldehyde 3-phosphate (R01068, EC 4.1.2.13). Catalysed by fructose-bisphosphate aldolase, class II: NI26_03935.
(5) Glycerone phosphate <=> D-Glyceraldehyde 3-phosphate. D-Glyceraldehyde 3-phosphate <=> Glycerone phosphate (R01015, EC 5.3.1.1). Catalysed by triosephosphate isomerase (TIM): NI26_08520.
(6) D-Glyceraldehyde 3-phosphate <=> 3-Phospho-D-glyceroyl phosphate. D-Glyceraldehyde 3-phosphate + Orthophosphate + NAD+ <=> 3-Phospho-D-glyceroyl phosphate + NADH + H+ (R01061, EC 1.2.1.12). Catalysed by glyceraldehyde 3-phosphate dehydrogenase (phosphorylating): NI26_03245, NI26_08530.
(7) 3-Phospho-D-glyceroyl phosphate <=> 3-Phospho-D-glycerate. ATP + 3-Phospho-D-glycerate <=> ADP + 3-Phospho-D-glyceroyl phosphate (R01512, EC 2.7.2.3). Catalysed by phosphoglycerate kinase: pgk (NI26_08525).
(8) 3-Phospho-D-glycerate <=> 2-Phospho-D-glycerate. 2-Phospho-D-glycerate <=> 3-Phospho-D-glycerate (R01518, EC 5.4.2.11). Catalysed by 2,3-bisphosphoglycerate-dependent phosphoglycerate mutase: NI26_14190.
(9) 2-Phospho-D-glycerate <=> Phosphoenolpyruvate. 2-Phospho-D-glycerate <=> Phosphoenolpyruvate + H2O (R00658, EC 4.2.1.11). Catalysed by enolase 1/2/3: eno (NI26_03785).
(10) Phosphoenolpyruvate => Pyruvate. ATP + Pyruvate <=> ADP + Phosphoenolpyruvate (R00200, EC 2.7.1.40). Catalysed by pyruvate kinase: NI26_08655.

Reaction sequence 3
(1) Acetyl-CoA + Oxaloacetate <=> Citrate. Citrate + CoA <=> Acetyl-CoA + H2O + Oxaloacetate (R00351, EC 2.3.3.1). Catalysed by citrate synthase: NI26_04190.
(2) Citrate => Isocitrate. Citrate <=> cis-Aconitate + H2O (R01325, EC 4.2.1.3). Catalysed by aconitate hydratase A / 2-methylisocitrate dehydratase: acnA (NI26_07275). Then: Isocitrate <=> cis-Aconitate + H2O (R01900, EC 4.2.1.3). Catalysed by aconitate hydratase A / 2-methylisocitrate dehydratase: acnA. Alternatively: Citrate <=> Isocitrate (R01324, EC 4.2.1.3). Catalysed by aconitate hydratase A / 2-methylisocitrate dehydratase: acnA.
(3) Isocitrate => 2-Oxoglutarate. Isocitrate + NADP+ <=> Oxalosuccinate + NADPH + H+ (R01899, EC 1.1.1.42). Catalysed by isocitrate dehydrogenase: NI26_15665. Then: Oxalosuccinate <=> 2-Oxoglutarate + CO2 (R00268, EC 1.1.1.42). Catalysed by isocitrate dehydrogenase: NI26_15665. Alternatively: Isocitrate + NADP+ <=> 2-Oxoglutarate + CO2 + NADPH + H+ (R00267, EC 1.1.1.42). Catalysed by isocitrate dehydrogenase: NI26_15665.
(4) 2-Oxoglutarate + Enzyme N6-(lipoyl)lysine => [Dihydrolipoyllysine-residue succinyltransferase] S-succinyldihydrolipoyllysine. 2-Oxoglutarate + Thiamin diphosphate <=> 3-Carboxy-1-hydroxypropyl-ThPP + CO2 (R00621, EC 1.2.4.2). Catalysed by multifunctional 2-oxoglutarate metabolism enzyme: kgd (NI26_09470). Then: 3-Carboxy-1-hydroxypropyl-ThPP + Enzyme N6-(lipoyl)lysine <=> [Dihydrolipoyllysine-residue succinyltransferase] S-succinyldihydrolipoyllysine + Thiamin diphosphate (R03316, EC 1.2.4.2). Catalysed by multifunctional 2-oxoglutarate metabolism enzyme: kgd. Alternatively: 2-Oxoglutarate + Enzyme N6-(lipoyl)lysine <=> [Dihydrolipoyllysine-residue succinyltransferase] S-succinyldihydrolipoyllysine + CO2 (R01700, EC 1.2.4.2). Catalysed by multifunctional 2-oxoglutarate metabolism enzyme: kgd.
(5) [Dihydrolipoyllysine-residue succinyltransferase] S-succinyldihydrolipoyllysine => Succinyl-CoA + Enzyme N6-(dihydrolipoyl)lysine. Succinyl-CoA + Enzyme N6-(dihydrolipoyl)lysine <=> CoA + [Dihydrolipoyllysine-residue succinyltransferase] S-succinyldihydrolipoyllysine (R02570, EC 2.3.1.61). Catalysed by multifunctional 2-oxoglutarate metabolism enzyme: kgd.
(6) Enzyme N6-(dihydrolipoyl)lysine => Enzyme N6-(lipoyl)lysine. Enzyme N6-(dihydrolipoyl)lysine + NAD+ <=> Enzyme N6-(lipoyl)lysine + NADH + H+ (R07618, EC 1.8.1.4). Catalysed by dihydrolipoyl dehydrogenase: NI26_07190.
(7) Succinyl-CoA <=> Succinate. ATP + Succinate + CoA <=> ADP + Orthophosphate + Succinyl-CoA (R00405, EC 6.2.1.5). Catalysed by succinyl-CoA synthetase alpha subunit: NI26_14600; succinyl-CoA synthetase beta subunit: NI26_14605.
(8) Succinate <=> Fumarate. Quinone + Succinate <=> Hydroquinone + Fumarate (R02164, EC 1.3.5.1). Catalysed by succinate dehydrogenase flavoprotein subunit: NI26_10570; succinate dehydrogenase iron-sulfur subunit: NI26_10575; succinate dehydrogenase cytochrome b subunit: NI26_10560; succinate dehydrogenase membrane anchor subunit: NI26_10565.
(9) Fumarate <=> (S)-Malate. (S)-Malate <=> Fumarate + H2O (R01082, EC 4.2.1.2). Catalysed by fumarate hydratase, class II: aspA (NI26_03885).
(10) (S)-Malate => Oxaloacetate. (S)-Malate + Quinone <=> Oxaloacetate + Hydroquinone (R00361, EC 1.1.5.4). Catalysed by malate dehydrogenase (quinone): NI26_10800.

Reaction sequence 4
(1) D-Ribulose 5-phosphate + Formaldehyde <=> D-arabino-Hex-3-ulose 6-phosphate (R05338, EC 4.1.2.43). Catalysed by 3-hexulose-6-phosphate synthase: NI26_12475.
(2) D-arabino-Hex-3-ulose 6-phosphate <=> D-Fructose 6-phosphate (R05339, EC 5.3.1.27). Catalysed by 6-phospho-3-hexuloisomerase: NI26_12480.
(3) D-Fructose 6-phosphate => D-Fructose 1,6-bisphosphate. Reaction R00756 (NI26_00535), as in step 3 of reaction sequence 2.
(4) D-Fructose 1,6-bisphosphate <=> D-Glyceraldehyde 3-phosphate. Reaction R01068 (NI26_03935), as in step 4 of reaction sequence 2.

Reaction sequence 5
(1) Glycine + Lipoylprotein <=> [Protein]-S8-aminomethyldihydrolipoyllysine + CO2 (R03425, EC 1.4.4.2). Catalysed by glycine cleavage system P protein (glycine dehydrogenase): NI26_04095.
(2) [Protein]-S8-aminomethyldihydrolipoyllysine + Tetrahydrofolate <=> Dihydrolipoylprotein + 5,10-Methylenetetrahydrofolate + Ammonia (R04125, EC 2.1.2.10). Catalysed by glycine cleavage system T protein (aminomethyltransferase): NI26_04085.
(3) Dihydrolipoylprotein => Lipoylprotein. Dihydrolipoylprotein + NAD+ <=> Lipoylprotein + NADH + H+ (R03815, EC 1.8.1.4). Catalysed by dihydrolipoyl dehydrogenase: NI26_07190.
(4) From the substrate of step 2: Glycine + Tetrahydrofolate => Ammonia + 5,10-Methylenetetrahydrofolate. Glycine + Tetrahydrofolate + NAD+ <=> 5,10-Methylenetetrahydrofolate + Ammonia + CO2 + NADH + H+ (R01221, EC 1.4.1.27). Catalysed by glycine cleavage system P protein (glycine dehydrogenase): NI26_04095; dihydrolipoyl dehydrogenase: NI26_07190; glycine cleavage system T protein (aminomethyltransferase): NI26_04085; glycine cleavage system H protein: NI26_04090.

Reaction sequence 6
(1) 3-Phospho-D-glycerate => 3-Phosphonooxypyruvate. 3-Phospho-D-glycerate + NAD+ <=> 3-Phosphonooxypyruvate + NADH + H+ (R01513, EC 1.1.1.95). Catalysed by D-3-phosphoglycerate dehydrogenase / 2-oxoglutarate reductase: NI26_10010.
(2) 3-Phosphonooxypyruvate => O-Phospho-L-serine. O-Phospho-L-serine + 2-Oxoglutarate <=> 3-Phosphonooxypyruvate + L-Glutamate (R04173, EC 2.6.1.52). Catalysed by phosphoserine aminotransferase: NI26_14010.
(3) O-Phospho-L-serine => L-Serine. O-Phospho-L-serine + H2O <=> L-Serine + Orthophosphate (R00582, EC 3.1.3.3). Catalysed by phosphoserine phosphatase: NI26_08410.

Reaction sequence 7
(1) L-Serine => O-Acetyl-L-serine. L-Serine + Acetyl-CoA <=> O-Acetyl-L-serine + CoA (R00586, EC 2.3.1.30). Catalysed by serine O-acetyltransferase: NI26_11600.
(2) O-Acetyl-L-serine + Hydrogen sulfide => L-Cysteine. O-Acetyl-L-serine + Hydrogen sulfide <=> L-Cysteine + Acetate (R00897, EC 2.5.1.47). Catalysed by cysteine synthase: NI26_11605.

Reaction sequence 8
(1) Acetyl-CoA <=> Acetyl phosphate. Acetyl-CoA + Orthophosphate <=> CoA + Acetyl phosphate (R00230, EC 2.3.1.8). Catalysed by phosphate acetyltransferase: NI26_10845.
(2) Acetyl phosphate <=> Acetate. ATP + Acetate <=> ADP + Acetyl phosphate (R00315, EC 2.7.2.1). Catalysed by acetate kinase: NI26_10840.

Reaction sequence 9 (genes listed for only part of it)
(1) CO2 + D-Ribulose 1,5-bisphosphate => 3-Phospho-D-glycerate. Reaction R00024. No gene is listed for this step.
(2) 3-Phospho-D-glycerate <=> 3-Phospho-D-glyceroyl phosphate. Reaction R01512 (pgk), as in step 7 of reaction sequence 2.
(3) 3-Phospho-D-glyceroyl phosphate <=> D-Glyceraldehyde 3-phosphate. Reaction R01061 (NI26_03245, NI26_08530), as in step 6 of reaction sequence 2.
(4) D-Glyceraldehyde 3-phosphate <=> Glycerone phosphate. Reaction R01015 (NI26_08520), as in step 5 of reaction sequence 2.
(5) D-Glyceraldehyde 3-phosphate + Glycerone phosphate <=> D-Fructose 1,6-bisphosphate. Reaction R01068 (NI26_03935), as in step 4 of reaction sequence 2.
(6) D-Fructose 1,6-bisphosphate => D-Fructose 6-phosphate. D-Fructose 1,6-bisphosphate + H2O <=> D-Fructose 6-phosphate + Orthophosphate (R00762, EC 3.1.3.11). Catalysed by fructose-1,6-bisphosphatase II: glpX (NI26_03940).
(7) D-Fructose 6-phosphate + D-Glyceraldehyde 3-phosphate <=> D-Erythrose 4-phosphate + D-Xylulose 5-phosphate. Reaction R01067 (NI26_08485), as in step 8 of reaction sequence 1.
(8) D-Erythrose 4-phosphate + Glycerone phosphate => Sedoheptulose 1,7-bisphosphate. Sedoheptulose 1,7-bisphosphate <=> Glycerone phosphate + D-Erythrose 4-phosphate (R01829, EC 4.1.2.13). Catalysed by fructose-bisphosphate aldolase, class II: NI26_03935.
(9) From the product of step 7: D-Erythrose 4-phosphate + D-Fructose 6-phosphate <=> Sedoheptulose 7-phosphate + D-Glyceraldehyde 3-phosphate. Reaction R08575 (NI26_08490), as in step 7 of reaction sequence 1.
(10) From the product of step 8: Sedoheptulose 1,7-bisphosphate => Sedoheptulose 7-phosphate. Reaction R01845. No gene is listed for this step.
(11) Sedoheptulose 7-phosphate + D-Glyceraldehyde 3-phosphate <=> D-Ribose 5-phosphate + D-Xylulose 5-phosphate. Reaction R01641 (NI26_08485), as in step 6 of reaction sequence 1.
(12) D-Ribose 5-phosphate <=> D-Ribulose 5-phosphate. Reaction R01056 (NI26_00155, NI26_04800, NI26_11820), as in step 5 of reaction sequence 1.
(13) From the product of step 11: D-Xylulose 5-phosphate <=> D-Ribulose 5-phosphate. Reaction R01529 (NI26_08725), as in step 4 of reaction sequence 1.
(14) D-Ribulose 5-phosphate => D-Ribulose 1,5-bisphosphate. Reaction R01523. No gene is listed for this step.

Further reactions
* Propanoyl-CoA => (S)-Methylmalonyl-CoA. ATP + Propanoyl-CoA + HCO3- <=> ADP + Orthophosphate + (S)-Methylmalonyl-CoA (R01859, EC 6.4.1.3). Catalysed by propionyl-CoA/long-chain acyl-CoA carboxylase carboxyl transferase subunit: NI26_10425.
* Phosphoenolpyruvate => Oxaloacetate. Orthophosphate + Oxaloacetate <=> H2O + Phosphoenolpyruvate + CO2 (R00345, EC 4.1.1.31). Catalysed by phosphoenolpyruvate carboxylase: NI26_07080.
* Pyruvate => Oxaloacetate. ATP + Pyruvate + HCO3- <=> ADP + Orthophosphate + Oxaloacetate (R00344, EC 6.4.1.1). Catalysed by pyruvate carboxylase: NI26_06275.
* Hydrogen peroxide => Oxygen. 2 Hydrogen peroxide <=> Oxygen + 2 H2O (R00009, EC 1.11.1.6). Catalysed by catalase: NI26_02760.
* Glycine => L-Serine. 5,10-Methylenetetrahydrofolate + Glycine + H2O <=> Tetrahydrofolate + L-Serine (R00945, EC 2.1.2.1). Catalysed by glycine hydroxymethyltransferase: NI26_14370.
* Acetate => Acetyl-CoA. ATP + Acetate + CoA <=> AMP + Diphosphate + Acetyl-CoA (R00235, EC 6.2.1.1). Catalysed by acetyl-CoA synthetase: NI26_10735.
* 10-Formyltetrahydrofolate => 5,10-Methenyltetrahydrofolate. 5,10-Methenyltetrahydrofolate + H2O <=> 10-Formyltetrahydrofolate + H+ (R01655, EC 3.5.4.9). Catalysed by methylenetetrahydrofolate dehydrogenase (NADP+) / methenyltetrahydrofolate cyclohydrolase: NI26_14365.
* 5,10-Methenyltetrahydrofolate => 5,10-Methylenetetrahydrofolate. 5,10-Methylenetetrahydrofolate + NADP+ <=> 5,10-Methenyltetrahydrofolate + NADPH (R01220, EC 1.5.1.5). Catalysed by methylenetetrahydrofolate dehydrogenase (NADP+) / methenyltetrahydrofolate cyclohydrolase: NI26_14365.
* Propanoyl-CoA => Propenoyl-CoA. Propanoyl-CoA + Oxygen <=> Propenoyl-CoA + Hydrogen peroxide (R12356, EC 1.3.3.6). Catalysed by acyl-CoA oxidase: NI26_07765.
* 3-Oxopropanoate => Acetyl-CoA. 3-Oxopropanoate + CoA + NAD+ <=> Acetyl-CoA + CO2 + NADH + H+ (R00705, EC 1.2.1.18, 1.2.1.27). Catalysed by malonate-semialdehyde dehydrogenase (acetylating) / methylmalonate-semialdehyde dehydrogenase: NI26_03960.
* 3-Oxopropanoate => Acetyl-CoA. 3-Oxopropanoate + CoA + NADP+ <=> Acetyl-CoA + CO2 + NADPH + H+ (R00706, EC 1.2.1.18). Catalysed by malonate-semialdehyde dehydrogenase (acetylating) / methylmalonate-semialdehyde dehydrogenase: NI26_03960.
* 2-Dehydro-3-deoxy-6-phospho-D-gluconate <=> D-Glyceraldehyde 3-phosphate + Pyruvate (R05605, EC 4.1.2.14). Catalysed by 2-dehydro-3-deoxyphosphogluconate aldolase / (4S)-4-hydroxy-2-oxoglutarate aldolase: NI26_11485.
* D-Ribose 5-phosphate <=> 5-Phospho-alpha-D-ribose 1-diphosphate. ATP + D-Ribose 5-phosphate <=> AMP + 5-Phospho-alpha-D-ribose 1-diphosphate (R01049, EC 2.7.6.1). Catalysed by ribose-phosphate pyrophosphokinase: NI26_03615, NI26_14630.
* (Z)-But-2-ene-1,2,3-tricarboxylate <=> (2S,3R)-3-Hydroxybutane-1,2,3-tricarboxylate. (2S,3R)-3-Hydroxybutane-1,2,3-tricarboxylate <=> (Z)-But-2-ene-1,2,3-tricarboxylate + H2O (R04425, EC 4.2.1.99). Catalysed by aconitate hydratase A / 2-methylisocitrate dehydratase: acnA.
* Pyruvate => Acetyl-CoA. Pyruvate + CoA + NAD+ <=> Acetyl-CoA + CO2 + NADH + H+ (R00209, EC 1.2.1.104). Catalysed by pyruvate dehydrogenase E1 component: NI26_06845; dihydrolipoyl dehydrogenase: NI26_07190; pyruvate dehydrogenase E2 component (dihydrolipoyllysine-residue acetyltransferase): NI26_07185.
* Butanoyl-CoA => Crotonoyl-CoA. Butanoyl-CoA + FAD <=> FADH2 + Crotonoyl-CoA (R01175, EC 1.3.3.6). Catalysed by acyl-CoA oxidase: NI26_07765.
* (S)-3-Hydroxybutanoyl-CoA <=> Acetoacetyl-CoA. (S)-3-Hydroxybutanoyl-CoA + NADP+ <=> Acetoacetyl-CoA + NADPH + H+ (R01976, EC 1.1.1.157). Catalysed by 3-hydroxybutyryl-CoA dehydrogenase: NI26_00135, NI26_09275, NI26_12110.
* 2-Oxoglutarate => Succinyl-CoA. 2-Oxoglutarate + CoA + NAD+ <=> Succinyl-CoA + CO2 + NADH + H+ (R08549, EC 1.2.1.105). Catalysed by dihydrolipoyl dehydrogenase: NI26_07190; multifunctional 2-oxoglutarate metabolism enzyme: kgd.
* alpha-D-Glucose 6-phosphate <=> beta-D-Fructose 6-phosphate (R02740, EC 5.3.1.9). Catalysed by glucose-6-phosphate isomerase: NI26_12950.
* L-Serine => Ammonia + Pyruvate. L-Serine <=> Pyruvate + Ammonia (R00220, EC 4.3.1.17, 4.3.1.19). Catalysed by L-serine dehydratase: NI26_15570; threonine dehydratase: NI26_03840.
* D-Gluconic acid => 6-Phospho-D-gluconate. ATP + D-Gluconic acid <=> ADP + 6-Phospho-D-gluconate (R01737, EC 2.7.1.12). Catalysed by gluconokinase: NI26_03645, NI26_09300.
* Formaldehyde => Formate. Formaldehyde + NAD+ + H2O <=> Formate + NADH + H+ (R00604, EC 1.2.1.46). Catalysed by glutathione-independent formaldehyde dehydrogenase: NI26_12805.
* D-Glucono-1,5-lactone => D-Gluconic acid. D-Glucono-1,5-lactone + H2O <=> D-Gluconic acid (R01519, EC 3.1.1.17). Catalysed by gluconolactonase: NI26_01290.

The pathway described above: Carbon metabolism - Curtobacterium sp. MR_MD2014
KEGG pathway cum01200
Class: Pathway map

Carbon metabolism is the most basic aspect of life. This map presents an overall view of central carbon metabolism, where the number of carbons is shown for each compound denoted by a circle, excluding a cofactor (CoA, CoM, THF, or THMPT) that is replaced by an asterisk. The map contains carbon utilization pathways of glycolysis (map00010), pentose phosphate pathway (map00030), and citrate cycle (map00020), and six known carbon fixation pathways (map00710 and map00720) as well as some pathways of methane metabolism (map00680). The six carbon fixation pathways are: (1) reductive pentose phosphate cycle (Calvin cycle) in plants and cyanobacteria that perform oxygenic photosynthesis, (2) reductive citrate cycle in photosynthetic green sulfur bacteria and some chemolithoautotrophs, (3) 3-hydroxypropionate bi-cycle in photosynthetic green nonsulfur bacteria, two variants of 4-hydroxybutyrate pathways in Crenarchaeota called (4) hydroxypropionate-hydroxybutyrate cycle and (5) dicarboxylate-hydroxybutyrate cycle, and (6) reductive acetyl-CoA pathway in methanogenic bacteria.

Modules complete in this genome
* Serine biosynthesis, glycerate-3P => serine (M00020)
* Cysteine biosynthesis, serine => cysteine (M00021)
* Formaldehyde assimilation, ribulose monophosphate pathway (M00345)
* Citrate cycle, first carbon oxidation, oxaloacetate => 2-oxoglutarate (M00010)
* Citrate cycle, second carbon oxidation, 2-oxoglutarate => oxaloacetate (M00011)
* Glycolysis, core module involving three-carbon compounds (M00002)
* Pentose phosphate pathway (Pentose phosphate cycle) (M00004)
* PRPP biosynthesis, ribose-5P => PRPP (M00005)
* Pentose phosphate pathway, oxidative phase, glucose-6P => ribulose-5P (M00006)
* Glycolysis (Embden-Meyerhof pathway), glucose => pyruvate (M00001)
* Pentose phosphate pathway, non-oxidative phase, fructose-6P => ribose-5P (M00007)
* Citrate cycle (TCA cycle, Krebs cycle) (M00009)
* Glycine cleavage system (M00621)
* Phosphate acetyltransferase-acetate kinase pathway, acetyl-CoA => acetate (M00579)
* Pyruvate oxidation, pyruvate => acetyl-CoA (M00307)
